# Viral life cycle - HIV-1 - Cellulophaga baltica 18
KEGG pathway cbat03250
Organism: Cellulophaga baltica 18 (Prokaryotes > Bacteria > Bacteroidota > Cellulophaga)
Derived from the reference map by orthology, which does not show that the pathway is active here.
Class: Genetic Information Processing > Information processing in viruses

[Genes]
- M666_19185: peptidylprolyl isomerase [K03767; EC 5.2.1.8]
